superpathway of phenylethylamine degradation in Cupriavidus necator H16
Subsystem of iCN1361 (SBRCNottingham/CnecatorGSM), a genome-scale metabolic model of Cupriavidus necator H16. It holds 3 reactions and 12 genes.
The model file names no subsystems; reactions are grouped by the subsystem or pathway that their identifiers have in BiGG, VMH, KEGG or MetaCyc, so a group may be only a fragment of its pathway.

- phenylacetyl-CoA + NADPH + oxygen + H+ => 2-(1,2-epoxy-1,2-dihydrophenyl)acetyl-CoA + NADP+ + H2O in the cytosol. RXN0-2042, encoded by (paaA1 and paaB1 and paaC1 and paaD1 and paaE1) or (paaE2 and paaD2 and paaC2 and paaB2 and paaA2).
- 2-(1,2-epoxy-1,2-dihydrophenyl)acetyl-CoA <=> 2-oxepin-2(3H)-ylideneacetyl-CoA in the cytosol. RXN0-6510, encoded by h16_A3311.
- CoA + 3-oxo-5,6-didehydrosuberyl-CoA => acetyl-CoA + CPD0_2365 in the cytosol. RXN0-6512, encoded by h16_A0462.